Organism: Homo sapiens
Category: Metabolic

Description
A triglyceride (TG, triacylglycerol, TAG, or triacylglyceride) is an ester derived from glycerol and three fatty acids. Triglycerides are the main constituents of body fat in humans and other animals, as well as vegetable fat. They are also present in the blood to enable the bidirectional transference of adipose fat and blood glucose from the liver, and are a major component of human skin oils. (Wikipedia) De novo biosynthesis of triglycerides is also known as the phosphatidic acid pathway, and it is mainly associated with the liver and adipose tissue. All membrane-localized enzymes are coloured dark green in the image. First, dihydroxyacetone phosphate (or glycerone phosphate) from glycolysis is used by the cytosolic enzyme glycerol-3-phosphate dehydrogenase [NAD(+)] to synthesize sn-glycerol 3-phosphate. Second, the mitochondrial outer membrane enzyme glycerol-3-phosphate acyltransferase esterifies an acyl-group to the sn-1 position of sn-glycerol 3-phosphate to form 1-acyl-sn-glycerol 3-phosphate (lysophosphatidic acid or LPA). The next three steps are localized to the endoplasmic reticulum membrane. The enzyme 1-acyl-sn-glycerol-3-phosphate acyltransferase converts LPA into phosphatidic acid (1,2-diacyl-sn-glycerol 3-phosphate) by esterifying an acyl-group to the sn-2 position of the glycerol backbone. Next, magnesium-dependent phosphatidate phosphatase catalyzes the conversion of phosphatidic acid into diacylglycerol. Last, the enzyme diacylglycerol O-acyltransferase synthesizes triacylglycerol from diacylglycerol and a fatty acyl-CoA.

Reactions and transport
1. NADH + Dihydroxyacetone phosphate + Hydrogen Ion => NAD + Glycerol 3-phosphate; catalyst: Glycerol-3-phosphate dehydrogenase [NAD(+)], cytoplasmic (GPD1)
2. Anteisopentacosanoyl-CoA + Glycerol 3-phosphate => Coenzyme A + LPA(a-25:0/0:0); catalyst: Glycerol-3-phosphate acyltransferase 1, mitochondrial (GPAM)
3. Eicosanoyl-CoA + LPA(a-25:0/0:0) => Coenzyme A + PA(a-25:0/20:0); catalyst: 1-acyl-sn-glycerol-3-phosphate acyltransferase alpha (AGPAT1)
4. Water + PA(a-25:0/20:0) => DG(a-25:0/20:0/0:0) + Phosphate; catalyst: Phosphatidate phosphatase LPIN1 (LPIN1)
5. DG(a-25:0/20:0/0:0) + Docosanoyl-CoA => Coenzyme A + TG(a-25:0/20:0/22:0); catalyst: Diacylglycerol O-acyltransferase 1 (DGAT1)

Linked pathways
Glycolysis via Dihydroxyacetone phosphate

Proteins
Glycerol-3-phosphate acyltransferase 1, mitochondrial (GPAM, Q9HCL2); Glycerol-3-phosphate dehydrogenase [NAD(+)], cytoplasmic (GPD1, P21695); 1-acyl-sn-glycerol-3-phosphate acyltransferase alpha (AGPAT1, Q99943); Diacylglycerol O-acyltransferase 1 (DGAT1, O75907); Phosphatidate phosphatase LPIN1 (LPIN1, Q14693)

Metabolites
Anteisopentacosanoyl-CoA; Coenzyme A; DG(a-25:0/20:0/0:0); Dihydroxyacetone phosphate; Docosanoyl-CoA; Eicosanoyl-CoA; Glycerol 3-phosphate; Hydrogen Ion; LPA(a-25:0/0:0); NAD; NADH; PA(a-25:0/20:0); Phosphate; TG(a-25:0/20:0/22:0); Water

References
PMID 18238778, PMID 21873652, PMID 16214399, PMID 8944226, PMID 24549054, PMID 7772607, PMID 14702039, PMID 17974005

Pathway: De Novo Triacylglycerol Biosynthesis TG(a-25:0/20:0/22:0) (SMP0039007, PW039911)